Cardiolipin Biosynthesis CL(16:0/16:1(9Z)/18:1(9Z)/22:1(13Z)) (SMP0098347, PW099370)

Organism: Drosophila melanogaster
Category: Metabolite Pathway / Metabolic

Summary
Cardiolipin (CL) is an important component of the inner mitochondrial membrane where it constitutes about 20% of the total lipid composition. It is essential for the optimal function of numerous enzymes that are involved in mitochondrial energy metabolism (Wikipedia). Cardiolipin biosynthesis occurs mainly in the mitochondria, but there also exists an alternative synthesis route for CDP-diacylglycerol that takes place in the endoplasmic reticulum. This second route may supplement this pathway. All membrane-localized enzymes are coloured dark green in the image. First, dihydroxyacetone phosphate (or glycerone phosphate) from glycolysis is used by the cytosolic enzyme glycerol-3-phosphate dehydrogenase [NAD(+)] to synthesize sn-glycerol 3-phosphate. Second, the mitochondrial outer membrane enzyme glycerol-3-phosphate acyltransferase esterifies an acyl-group to the sn-1 position of sn-glycerol 3-phosphate to form 1-acyl-sn-glycerol 3-phosphate (lysophosphatidic acid or LPA). Third, the enzyme 1-acyl-sn-glycerol-3-phosphate acyltransferase converts LPA into phosphatidic acid (PA or 1,2-diacyl-sn-glycerol 3-phosphate) by esterifying an acyl-group to the sn-2 position of the glycerol backbone. PA is then transferred to the inner mitochondrial membrane to continue cardiolipin synthesis. Fourth, magnesium-dependent phosphatidate cytidylyltransferase catalyzes the conversion of PA into CDP-diacylglycerol. Fifth, CDP-diacylglycerol--glycerol-3-phosphate 3-phosphatidyltransferase synthesizes phosphatidylglycerophosphate (PGP). Sixth, phosphatidylglycerophosphatase and protein-tyrosine phosphatase dephosphorylates PGP to form phosphatidylglycerol (PG). Last, cardiolipin synthase catalyzes the synthesis of cardiolipin by transferring a phosphatidyl group from a second CDP-diacylglycerol to PG. It requires a divalent metal cation cofactor.

Reactions and transport
1. NADH + Dihydroxyacetone phosphate + Hydrogen Ion => NAD + Glycerol 3-phosphate; enzyme: Glycerol-3-phosphate dehydrogenase [NAD(+)], cytoplasmic (Gpdh)
2. Palmityl-CoA + Glycerol 3-phosphate => Coenzyme A + LPA(16:0/0:0); enzyme: BcDNA.GH07066 (mino)
3. LPA(16:0/0:0) + Palmitoleyl-CoA => Coenzyme A + PA(16:0/16:1(9Z)); enzyme: 1-acyl-sn-glycerol-3-phosphate acyltransferase (Agpat1)
4. Transport: PA(16:0/16:1(9Z)) [Mitochondrial Outer Membrane] => PA(16:0/16:1(9Z)) [Mitochondrial Inner Membrane]
5. Cytidine triphosphate + PA(16:0/16:1(9Z)) => CDP-DG(16:0/16:1(9Z)) + Pyrophosphate; enzyme: Phosphatidate cytidylyltransferase (CdsA-RA); EC 2.7.7.41
6. CDP-DG(16:0/16:1(9Z)) + Glycerol 3-phosphate => PGP(16:0/16:1(9Z)) + Cytidine monophosphate; enzyme: CDP-diacylglycerol--glycerol-3-phosphate 3-phosphatidyltransferase (PL D); EC 2.7.8.5
7. PGP(16:0/16:1(9Z)) + Water => PG(16:0/16:1(9Z)) + Phosphate; enzyme: Phosphatidylglycerophosphatase and protein-tyrosine phosphatase 1 (PTPMT1)
8. PG(16:0/16:1(9Z)) + CDP-DG(18:1(9Z)/22:1(13Z)) => Cytidine monophosphate + CL(16:0/16:1(9Z)/18:1(9Z)/22:1(13Z)); enzyme: Probable cardiolipin synthase (CMP-forming) (CLS)

Linked pathways
Glycolysis via Dihydroxyacetone phosphate

Proteins
Phosphatidate cytidylyltransferase (CdsA-RA, B6IDT4); BcDNA.GH07066 (mino, Q9Y137); 1-acyl-sn-glycerol-3-phosphate acyltransferase (Agpat1, Q9VYJ4); Glycerol-3-phosphate dehydrogenase [NAD(+)], cytoplasmic (Gpdh, Q9VML0); CDP-diacylglycerol--glycerol-3-phosphate 3-phosphatidyltransferase (PL D, Q9VE36); Phosphatidylglycerophosphatase and protein-tyrosine phosphatase 1 (PTPMT1, Q9VCI6); Probable cardiolipin synthase (CMP-forming) (CLS, Q9VBN4)

Metabolites
CDP-DG(16:0/16:1(9Z)); CDP-DG(18:1(9Z)/22:1(13Z)); CL(16:0/16:1(9Z)/18:1(9Z)/22:1(13Z)); Coenzyme A; Cytidine monophosphate; Cytidine triphosphate; Dihydroxyacetone phosphate; Glycerol 3-phosphate; Hydrogen Ion; LPA(16:0/0:0); NAD; NADH; PA(16:0/16:1(9Z)); PG(16:0/16:1(9Z)); PGP(16:0/16:1(9Z)); Palmitoleyl-CoA; Palmityl-CoA; Phosphate; Pyrophosphate; Water

References
PMID 21676256, PMID 22409430, PMID 21985965, PMID 10731132, PMID 12537568, PMID 12537572